A KEGG organism pathway
Organism: Desulfovibrio desulfuricans ATCC 27774 (Prokaryotes > Bacteria > Thermodesulfobacteriota > Desulfovibrio) (part 3 of 6)
The steps and any description are KEGG's general ones. This genome's genes are matched to them by orthology.

Reaction sequence 39:
6) D-erythro-1-(Imidazol-4-yl)glycerol 3-phosphate <=> 3-(Imidazol-4-yl)-2-oxopropyl phosphate. D-erythro-1-(Imidazol-4-yl)glycerol 3-phosphate <=> 3-(Imidazol-4-yl)-2-oxopropyl phosphate + H2O (R03457, EC 4.2.1.19). Catalysed by imidazoleglycerol-phosphate dehydratase: Ddes_1809.
7) 3-(Imidazol-4-yl)-2-oxopropyl phosphate <=> L-Histidinol phosphate. L-Histidinol phosphate + 2-Oxoglutarate <=> 3-(Imidazol-4-yl)-2-oxopropyl phosphate + L-Glutamate (R03243, EC 2.6.1.9). Catalysed by histidinol-phosphate aminotransferase: Ddes_0761.
8) L-Histidinol phosphate <=> L-Histidinol. L-Histidinol phosphate + H2O <=> L-Histidinol + Orthophosphate (R03013, EC 3.1.3.15). Catalysed by histidinol-phosphatase (PHP family): Ddes_0366, Ddes_1985; histidinol-phosphatase: Ddes_1683.
9) L-Histidinol <=> L-Histidinal. L-Histidinol + NAD+ <=> L-Histidinal + NADH + H+ (R03012, EC 1.1.1.23). Catalysed by histidinol dehydrogenase: Ddes_1051.
10) L-Histidinal <=> L-Histidine. L-Histidinal + H2O + NAD+ <=> L-Histidine + NADH + H+ (R01163, EC 1.1.1.23). Catalysed by histidinol dehydrogenase: Ddes_1051.

Reaction sequence 40 (genes listed for only part of it):
1) L-Aspartate <=> 4-Phospho-L-aspartate. Reaction R00480 (Ddes_1141), as in step 1 of reaction sequence 5.
2) 4-Phospho-L-aspartate <=> L-Aspartate 4-semialdehyde. Reaction R02291 (Ddes_2274), as in step 2 of reaction sequence 5.
3) L-Aspartate 4-semialdehyde <=> (2S,4S)-4-Hydroxy-2,3,4,5-tetrahydrodipicolinate. Reaction R10147 (Ddes_1685, Ddes_1942), as in step 3 of reaction sequence 5.
4) (2S,4S)-4-Hydroxy-2,3,4,5-tetrahydrodipicolinate <=> 2,3,4,5-Tetrahydrodipicolinate. Reaction R04198 (Ddes_1424), as in step 4 of reaction sequence 5. Alternatively: Reaction R04199 (Ddes_1424), as in step 4 of reaction sequence 5.
5) 2,3,4,5-Tetrahydrodipicolinate <=> N-Succinyl-2-L-amino-6-oxoheptanedioate. Reaction R04365. No gene is listed for this step.
6) N-Succinyl-2-L-amino-6-oxoheptanedioate <=> N-Succinyl-LL-2,6-diaminoheptanedioate. N-Succinyl-LL-2,6-diaminoheptanedioate + 2-Oxoglutarate <=> N-Succinyl-2-L-amino-6-oxoheptanedioate + L-Glutamate (R04475, EC 2.6.1.17). Catalysed by acetylornithine/N-succinyldiaminopimelate aminotransferase: Ddes_1958.
7) N-Succinyl-LL-2,6-diaminoheptanedioate <=> LL-2,6-Diaminoheptanedioate. N-Succinyl-LL-2,6-diaminoheptanedioate + H2O <=> Succinate + LL-2,6-Diaminoheptanedioate (R02734, EC 3.5.1.18). Catalysed by succinyl-diaminopimelate desuccinylase: Ddes_1933.
8) LL-2,6-Diaminoheptanedioate <=> meso-2,6-Diaminoheptanedioate. Reaction R02735 (Ddes_1150), as in step 6 of reaction sequence 5.
9) meso-2,6-Diaminoheptanedioate <=> L-Lysine. Reaction R00451 (Ddes_1595), as in step 7 of reaction sequence 5.

Reaction sequence 41 (genes listed for only part of it):
1) Cob(II)yrinate a,c diamide <=> Adenosyl cobyrinate a,c diamide. 2 ATP + 2 Cob(II)yrinate a,c diamide + [Reduced NADPH---hemoprotein reductase] <=> 2 Triphosphate + 2 Adenosyl cobyrinate a,c diamide + [Oxidized NADPH---hemoprotein reductase] (R12184, EC 2.5.1.17). Catalysed by cob(I)alamin adenosyltransferase: Ddes_1842.
2) Adenosyl cobyrinate a,c diamide <=> Adenosyl cobyrinate hexaamide. Adenosyl cobyrinate a,c diamide + 4 L-Glutamine + 4 ATP + 4 H2O <=> Adenosyl cobyrinate hexaamide + 4 L-Glutamate + 4 Orthophosphate + 4 ADP (R05225, EC 6.3.5.10). Catalysed by adenosylcobyric acid synthase: Ddes_2177.
3) Adenosyl cobyrinate hexaamide <=> Adenosyl cobinamide. ATP + Adenosyl cobyrinate hexaamide + (R)-1-Aminopropan-2-ol <=> ADP + Orthophosphate + Adenosyl cobinamide (R07302, EC 6.3.1.10). Catalysed by adenosylcobinamide-phosphate synthase: Ddes_2140.
4) Adenosyl cobinamide <=> Adenosyl cobinamide phosphate. Adenosyl cobinamide + ATP <=> Adenosyl cobinamide phosphate + ADP (R05221, EC 2.7.1.156). Catalysed by adenosylcobinamide kinase / adenosylcobinamide-phosphate guanylyltransferase: Ddes_0701. Alternatively: Adenosyl cobinamide + GTP <=> Adenosyl cobinamide phosphate + GDP (R06558, EC 2.7.1.156). Catalysed by adenosylcobinamide kinase / adenosylcobinamide-phosphate guanylyltransferase: Ddes_0701.
* Alternative to steps 3-4: Adenosyl cobyrinate hexaamide <=> Adenosyl cobinamide phosphate. Adenosyl cobyrinate hexaamide + D-1-Aminopropan-2-ol O-phosphate + ATP <=> Adenosyl cobinamide phosphate + ADP + Orthophosphate (R06529, EC 6.3.1.10). Catalysed by adenosylcobinamide-phosphate synthase: Ddes_2140.
5) Adenosyl cobinamide phosphate <=> Adenosine-GDP-cobinamide. Adenosyl cobinamide phosphate + GTP <=> Adenosine-GDP-cobinamide + Diphosphate (R05222, EC 2.7.7.62). Catalysed by adenosylcobinamide kinase / adenosylcobinamide-phosphate guanylyltransferase: Ddes_0701.
6) New starting compound: Dimethylbenzimidazole <=> N1-(5-Phospho-alpha-D-ribosyl)-5,6-dimethylbenzimidazole. Nicotinate D-ribonucleotide + Dimethylbenzimidazole <=> Nicotinate + N1-(5-Phospho-alpha-D-ribosyl)-5,6-dimethylbenzimidazole + H+ (R04148, EC 2.4.2.21). Catalysed by nicotinate-nucleotide--dimethylbenzimidazole phosphoribosyltransferase: Ddes_0891.
7) N1-(5-Phospho-alpha-D-ribosyl)-5,6-dimethylbenzimidazole <=> alpha-Ribazole. Reaction R04594. No gene is listed for this step.
8) Adenosine-GDP-cobinamide + alpha-Ribazole <=> Cobamide coenzyme. Cobamide coenzyme + GMP <=> Adenosine-GDP-cobinamide + alpha-Ribazole (R05223, EC 2.7.8.26). Catalysed by adenosylcobinamide-GDP ribazoletransferase: Ddes_2258.

Reaction sequence 42 (genes listed for only part of it):
1) GTP <=> 2,5-Diamino-6-(5-phospho-D-ribosylamino)pyrimidin-4(3H)-one. GTP + 4 H2O <=> Formate + 2,5-Diamino-6-(5-phospho-D-ribosylamino)pyrimidin-4(3H)-one + 2 Orthophosphate (R00425, EC 3.5.4.25). Catalysed by 3,4-dihydroxy 2-butanone 4-phosphate synthase / GTP cyclohydrolase II: Ddes_2136.
2) 2,5-Diamino-6-(5-phospho-D-ribosylamino)pyrimidin-4(3H)-one <=> 5-Amino-6-(5'-phosphoribosylamino)uracil. 2,5-Diamino-6-(5-phospho-D-ribosylamino)pyrimidin-4(3H)-one + H2O <=> 5-Amino-6-(5'-phosphoribosylamino)uracil + Ammonia (R03459, EC 3.5.4.26). Catalysed by diaminohydroxyphosphoribosylaminopyrimidine deaminase / 5-amino-6-(5-phosphoribosylamino)uracil reductase: Ddes_1619.
3) 5-Amino-6-(5'-phosphoribosylamino)uracil <=> 5-Amino-6-(5'-phospho-D-ribitylamino)uracil. 5-Amino-6-(5'-phospho-D-ribitylamino)uracil + NADP+ <=> 5-Amino-6-(5'-phosphoribosylamino)uracil + NADPH + H+ (R03458, EC 1.1.1.193). Catalysed by diaminohydroxyphosphoribosylaminopyrimidine deaminase / 5-amino-6-(5-phosphoribosylamino)uracil reductase: Ddes_1619.
4) 5-Amino-6-(5'-phospho-D-ribitylamino)uracil <=> 5-Amino-6-(1-D-ribitylamino)uracil. Reaction R07280. No gene is listed for this step.
5) New starting compound: D-Ribulose 5-phosphate <=> L-3,4-Dihydroxybutan-2-one 4-phosphate. D-Ribulose 5-phosphate <=> L-3,4-Dihydroxybutan-2-one 4-phosphate + Formate (R07281, EC 4.1.99.12). Catalysed by 3,4-dihydroxy 2-butanone 4-phosphate synthase: Ddes_2290; 3,4-dihydroxy 2-butanone 4-phosphate synthase / GTP cyclohydrolase II: Ddes_2136.
6) 5-Amino-6-(1-D-ribitylamino)uracil + L-3,4-Dihydroxybutan-2-one 4-phosphate <=> 6,7-Dimethyl-8-(D-ribityl)lumazine. 5-Amino-6-(1-D-ribitylamino)uracil + L-3,4-Dihydroxybutan-2-one 4-phosphate <=> 6,7-Dimethyl-8-(D-ribityl)lumazine + 2 H2O + Orthophosphate (R04457, EC 2.5.1.78). Catalysed by 6,7-dimethyl-8-ribityllumazine synthase: Ddes_1621.
7) 6,7-Dimethyl-8-(D-ribityl)lumazine <=> Riboflavin. 2 6,7-Dimethyl-8-(D-ribityl)lumazine <=> Riboflavin + 5-Amino-6-(1-D-ribitylamino)uracil (R00066, EC 2.5.1.9). Catalysed by riboflavin synthase: Ddes_1620.
8) Riboflavin <=> FMN. ATP + Riboflavin <=> ADP + FMN (R00549, EC 2.7.1.26). Catalysed by riboflavin kinase / FMN adenylyltransferase: Ddes_0364.
9) FMN <=> FAD. ATP + FMN <=> Diphosphate + FAD (R00161, EC 2.7.7.2). Catalysed by riboflavin kinase / FMN adenylyltransferase: Ddes_0364.

Reaction sequence 43:
1) ADP <=> dADP. dADP + Thioredoxin disulfide + H2O <=> Thioredoxin + ADP (R02017, EC 1.17.4.1). Catalysed by ribonucleoside-diphosphate reductase alpha chain: Ddes_1833.
2) dADP <=> dATP. ATP + dADP <=> ADP + dATP (R01137, EC 2.7.4.6). Catalysed by nucleoside-diphosphate kinase: Ddes_0894.
3) New starting compound: GDP <=> dGDP. dGDP + Thioredoxin disulfide + H2O <=> GDP + Thioredoxin (R02019, EC 1.17.4.1). Catalysed by ribonucleoside-diphosphate reductase alpha chain: Ddes_1833.
4) dGDP <=> dGTP. ATP + dGDP <=> ADP + dGTP (R01857, EC 2.7.4.6). Catalysed by nucleoside-diphosphate kinase: Ddes_0894.
5) New starting compound: CDP <=> dCDP. dCDP + Thioredoxin disulfide + H2O <=> Thioredoxin + CDP (R02024, EC 1.17.4.1). Catalysed by ribonucleoside-diphosphate reductase alpha chain: Ddes_1833.
6) dCDP <=> dCTP. ATP + dCDP <=> ADP + dCTP (R02326, EC 2.7.4.6). Catalysed by nucleoside-diphosphate kinase: Ddes_0894.
7) New starting compound: UDP <=> dUDP. dUDP + Thioredoxin disulfide + H2O <=> Thioredoxin + UDP (R02018, EC 1.17.4.1). Catalysed by ribonucleoside-diphosphate reductase alpha chain: Ddes_1833.
8) dUDP <=> dUTP. ATP + dUDP <=> ADP + dUTP (R02331, EC 2.7.4.6). Catalysed by nucleoside-diphosphate kinase: Ddes_0894.

Reaction sequence 44 (genes listed for only part of it):
1) Acetyl-CoA + Oxaloacetate <=> Citrate. Citrate + CoA <=> Acetyl-CoA + H2O + Oxaloacetate (R00351, EC 2.3.3.3). Catalysed by citrate (Re)-synthase: Ddes_0102.
2) Citrate <=> Isocitrate. Reaction R01325 then R01900 or R01324. No gene is listed for this step.
3) Isocitrate <=> 2-Oxoglutarate. Isocitrate + NADP+ <=> Oxalosuccinate + NADPH + H+ (R01899, EC 1.1.1.42). Catalysed by isocitrate dehydrogenase: Ddes_0101. Then: Oxalosuccinate <=> 2-Oxoglutarate + CO2 (R00268, EC 1.1.1.42). Catalysed by isocitrate dehydrogenase: Ddes_0101. Alternatively: Isocitrate + NADP+ <=> 2-Oxoglutarate + CO2 + NADPH + H+ (R00267, EC 1.1.1.42). Catalysed by isocitrate dehydrogenase: Ddes_0101.
4) 2-Oxoglutarate + Enzyme N6-(lipoyl)lysine => [Dihydrolipoyllysine-residue succinyltransferase] S-succinyldihydrolipoyllysine. Reaction R00621 then R03316 or R01700. No gene is listed for this step.
5) [Dihydrolipoyllysine-residue succinyltransferase] S-succinyldihydrolipoyllysine => Succinyl-CoA + Enzyme N6-(dihydrolipoyl)lysine. Reaction R02570. No gene is listed for this step.
6) Enzyme N6-(dihydrolipoyl)lysine <=> Enzyme N6-(lipoyl)lysine. Reaction R07618 (Ddes_0151, Ddes_1416, Ddes_2347), as in step 4 of reaction sequence 19.
* Alternative to steps 4-5: 2-Oxoglutarate <=> Succinyl-CoA. 2 Reduced ferredoxin + Succinyl-CoA + CO2 + 2 H+ <=> 2 Oxidized ferredoxin + 2-Oxoglutarate + CoA (R01197, EC 1.2.7.11, 1.2.7.3). Catalysed by 2-oxoglutarate/2-oxoacid ferredoxin oxidoreductase subunit alpha: Ddes_0137; 2-oxoglutarate/2-oxoacid ferredoxin oxidoreductase subunit beta: Ddes_0136; 2-oxoglutarate ferredoxin oxidoreductase subunit delta: Ddes_0138; 2-oxoglutarate ferredoxin oxidoreductase subunit gamma: Ddes_0135.
7) Succinyl-CoA <=> Succinate. Reaction R00405 or R00432 or R00727 or R10343. No gene is listed for this step.
8) Succinate <=> Fumarate. Quinone + Succinate <=> Hydroquinone + Fumarate (R02164, EC 1.3.5.1). Catalysed by succinate dehydrogenase flavoprotein subunit: Ddes_1531; succinate dehydrogenase iron-sulfur subunit: Ddes_1532; succinate dehydrogenase subunit C: Ddes_1530.
9) Fumarate <=> (S)-Malate. (S)-Malate <=> Fumarate + H2O (R01082, EC 4.2.1.2). Catalysed by fumarate hydratase subunit alpha: Ddes_1528; fumarate hydratase subunit beta: Ddes_1529.
10) (S)-Malate <=> Oxaloacetate. Reaction R00342 or R00361. No gene is listed for this step.

Reaction sequence 45 (genes listed for only part of it):
1) Acetyl-CoA <=> Pyruvate. Reaction R01196 (Ddes_0137, Ddes_0136, Ddes_0298), as in the alternative to steps 1-3 of reaction sequence 19. Alternatively: Reaction R10866 (Ddes_0298), as in the alternative to steps 1-3 of reaction sequence 19.
2) Pyruvate <=> Phosphoenolpyruvate. ATP + Pyruvate + H2O <=> AMP + Phosphoenolpyruvate + Orthophosphate (R00199, EC 2.7.9.2). Catalysed by pyruvate, water dikinase: Ddes_1552, Ddes_1565, Ddes_1568, Ddes_1644.
3) Phosphoenolpyruvate <=> Oxaloacetate. Reaction R00345. No gene is listed for this step.
* Alternative to steps 2-3: Pyruvate <=> Oxaloacetate. ATP + Pyruvate + HCO3- <=> ADP + Orthophosphate + Oxaloacetate (R00344, EC 6.4.1.1). Catalysed by pyruvate carboxylase: Ddes_1553.
4) Oxaloacetate <=> (S)-Malate. Reaction R00342. No gene is listed for this step.
5) (S)-Malate <=> Fumarate. Reaction R01082 (Ddes_1528, Ddes_1529), as in step 9 of reaction sequence 44.
6) Fumarate <=> Succinate. Reaction R02164 (Ddes_1531, Ddes_1532, Ddes_1530), as in step 8 of reaction sequence 44.
7) Succinate <=> Succinyl-CoA. Reaction R00405. No gene is listed for this step.
8) Succinyl-CoA <=> 2-Oxoglutarate. Reaction R01197 (Ddes_0137, Ddes_0136, Ddes_0138, Ddes_0135), as in the alternative to steps 4-5 of reaction sequence 44.
9) 2-Oxoglutarate <=> Isocitrate. Reaction R00267 (Ddes_0101), as in step 3 of reaction sequence 44.
10) Isocitrate <=> cis-Aconitate. Reaction R01900. No gene is listed for this step.
11) cis-Aconitate <=> Citrate. Reaction R01325. No gene is listed for this step.
12) Citrate <=> (3S)-Citryl-CoA. Reaction R01322. No gene is listed for this step.
13) (3S)-Citryl-CoA <=> Oxaloacetate + Acetyl-CoA. Reaction R00354. No gene is listed for this step.

Reaction sequence 46 (genes listed for only part of it):
1) Malonyl-[acyl-carrier protein] <=> Malonyl-[acp] methyl ester. Reaction R09543. No gene is listed for this step.
2) Malonyl-[acp] methyl ester <=> 3-Ketoglutaryl-[acp] methyl ester. Malonyl-[acp] methyl ester + Malonyl-[acyl-carrier protein] <=> 3-Ketoglutaryl-[acp] methyl ester + CO2 + Acyl-carrier protein (R10115, EC 2.3.1.179). Catalysed by 3-oxoacyl-[acyl-carrier-protein] synthase II: Ddes_1616.
3) 3-Ketoglutaryl-[acp] methyl ester <=> 3-Hydroxyglutaryl-[acp] methyl ester. 3-Ketoglutaryl-[acp] methyl ester + NADPH + H+ <=> 3-Hydroxyglutaryl-[acp] methyl ester + NADP+ (R10116, EC 1.1.1.100). Catalysed by 3-oxoacyl-[acyl-carrier protein] reductase: Ddes_1614.
4) 3-Hydroxyglutaryl-[acp] methyl ester <=> Enoylglutaryl-[acp] methyl ester. 3-Hydroxyglutaryl-[acp] methyl ester <=> Enoylglutaryl-[acp] methyl ester + H2O (R10117, EC 4.2.1.59). Catalysed by 3-hydroxyacyl-[acyl-carrier-protein] dehydratase: Ddes_0607.
5) Enoylglutaryl-[acp] methyl ester <=> Glutaryl-[acp] methyl ester. Enoylglutaryl-[acp] methyl ester + NADPH + H+ <=> Glutaryl-[acp] methyl ester + NADP+ (R10118, EC 1.3.1.10). Catalysed by enoyl-[acyl-carrier protein] reductase I: Ddes_1048.
6) Glutaryl-[acp] methyl ester <=> 3-Ketopimeloyl-[acp] methyl ester. Glutaryl-[acp] methyl ester + Malonyl-[acyl-carrier protein] <=> 3-Ketopimeloyl-[acp] methyl ester + CO2 + Acyl-carrier protein (R10119, EC 2.3.1.179). Catalysed by 3-oxoacyl-[acyl-carrier-protein] synthase II: Ddes_1616.
7) 3-Ketopimeloyl-[acp] methyl ester <=> 3-Hydroxypimeloyl-[acp] methyl ester. 3-Ketopimeloyl-[acp] methyl ester + NADPH + H+ <=> 3-Hydroxypimeloyl-[acp] methyl ester + NADP+ (R10120, EC 1.1.1.100). Catalysed by 3-oxoacyl-[acyl-carrier protein] reductase: Ddes_1614.
8) 3-Hydroxypimeloyl-[acp] methyl ester <=> Enoylpimeloyl-[acp] methyl ester. 3-Hydroxypimeloyl-[acp] methyl ester <=> Enoylpimeloyl-[acp] methyl ester + H2O (R10121, EC 4.2.1.59). Catalysed by 3-hydroxyacyl-[acyl-carrier-protein] dehydratase: Ddes_0607.
9) Enoylpimeloyl-[acp] methyl ester <=> Pimeloyl-[acyl-carrier protein] methyl ester. Enoylpimeloyl-[acp] methyl ester + NADPH + H+ <=> Pimeloyl-[acyl-carrier protein] methyl ester + NADP+ (R10122, EC 1.3.1.10). Catalysed by enoyl-[acyl-carrier protein] reductase I: Ddes_1048.
10) Pimeloyl-[acyl-carrier protein] methyl ester <=> Pimeloyl-[acyl-carrier protein]. Reaction R09725. No gene is listed for this step.

Reaction sequence 47 (genes listed for only part of it):
1) Sulfur-carrier protein <=> Adenylyl-[sulfur-carrier protein]. Sulfur-carrier protein + ATP <=> Adenylyl-[sulfur-carrier protein] + Diphosphate (R07459, EC 2.7.7.73). Catalysed by sulfur carrier protein ThiS adenylyltransferase: Ddes_2168.
2) Adenylyl-[sulfur-carrier protein] <=> Thiocarboxy-[sulfur-carrier protein]. Reaction R07461. No gene is listed for this step.
3) New starting compound: L-Tyrosine <=> Iminoglycine. L-Tyrosine + S-Adenosyl-L-methionine + Reduced acceptor <=> Iminoglycine + 4-Cresol + 5'-Deoxyadenosine + L-Methionine + Acceptor (R10246, EC 4.1.99.19). Catalysed by 2-iminoacetate synthase: Ddes_1505, Ddes_1946, Ddes_2167.
4) 1-Deoxy-D-xylulose 5-phosphate + Iminoglycine + Thiocarboxy-[sulfur-carrier protein] <=> 2-[(2R,5Z)-2-Carboxy-4-methylthiazol-5(2H)-ylidene]ethyl phosphate. 1-Deoxy-D-xylulose 5-phosphate + Iminoglycine + Thiocarboxy-[sulfur-carrier protein] <=> 2-[(2R,5Z)-2-Carboxy-4-methylthiazol-5(2H)-ylidene]ethyl phosphate + Sulfur-carrier protein + 2 H2O (R10247, EC 2.8.1.10). Catalysed by thiazole synthase: Ddes_2166.
5) 2-[(2R,5Z)-2-Carboxy-4-methylthiazol-5(2H)-ylidene]ethyl phosphate <=> 2-(2-Carboxy-4-methylthiazol-5-yl)ethyl phosphate. Reaction R09977. No gene is listed for this step.
6) New starting compound: Aminoimidazole ribotide <=> 4-Amino-2-methyl-5-(phosphooxymethyl)pyrimidine. Aminoimidazole ribotide + S-Adenosyl-L-methionine <=> 4-Amino-2-methyl-5-(phosphooxymethyl)pyrimidine + 5'-Deoxyadenosine + L-Methionine + Formate + CO (R03472, EC 4.1.99.17). Catalysed by phosphomethylpyrimidine synthase: Ddes_0628.
7) 4-Amino-2-methyl-5-(phosphooxymethyl)pyrimidine <=> 4-Amino-5-hydroxymethyl-2-methylpyrimidine diphosphate. Reaction R04509 (Ddes_0699), as in step 3 of reaction sequence 22.
8) 4-Amino-5-hydroxymethyl-2-methylpyrimidine diphosphate + 2-(2-Carboxy-4-methylthiazol-5-yl)ethyl phosphate <=> Thiamin monophosphate. 4-Amino-5-hydroxymethyl-2-methylpyrimidine diphosphate + 2-(2-Carboxy-4-methylthiazol-5-yl)ethyl phosphate <=> Thiamin monophosphate + Diphosphate + CO2 (R10712, EC 2.5.1.3). Catalysed by thiamine-phosphate pyrophosphorylase: Ddes_0209.
9) Thiamin monophosphate <=> Thiamin diphosphate. ATP + Thiamin monophosphate <=> ADP + Thiamin diphosphate (R00617, EC 2.7.4.16). Catalysed by thiamine-monophosphate kinase: Ddes_0070.

Reaction sequence 48 (genes listed for only part of it):
1) beta-D-Glucose 6-phosphate <=> D-Glucono-1,5-lactone 6-phosphate. Reaction R02736 or R10907. No gene is listed for this step.
2) D-Glucono-1,5-lactone 6-phosphate <=> 6-Phospho-D-gluconate. D-Glucono-1,5-lactone 6-phosphate + H2O <=> 6-Phospho-D-gluconate (R02035, EC 3.1.1.31). Catalysed by 6-phosphogluconolactonase: Ddes_1131.
3) 6-Phospho-D-gluconate <=> D-Ribulose 5-phosphate. Reaction R01528 or R10221. No gene is listed for this step.
4) D-Ribulose 5-phosphate <=> D-Xylulose 5-phosphate. Reaction R01529 (Ddes_0481), as in step 13 of reaction sequence 38.
5) From the product of step 3: D-Ribulose 5-phosphate <=> D-Ribose 5-phosphate. Reaction R01056 (Ddes_1446), as in step 12 of reaction sequence 38.
6) D-Ribose 5-phosphate + D-Xylulose 5-phosphate <=> Sedoheptulose 7-phosphate + D-Glyceraldehyde 3-phosphate. Reaction R01641 (Ddes_0480), as in step 11 of reaction sequence 38.
7) Sedoheptulose 7-phosphate + D-Glyceraldehyde 3-phosphate <=> D-Erythrose 4-phosphate + D-Fructose 6-phosphate. Reaction R08575. No gene is listed for this step.
8) D-Erythrose 4-phosphate + D-Xylulose 5-phosphate <=> D-Fructose 6-phosphate + D-Glyceraldehyde 3-phosphate. Reaction R01067 (Ddes_0480), as in step 7 of reaction sequence 38.
9) D-Fructose 6-phosphate <=> alpha-D-Glucose 6-phosphate. Reaction R13199 (Ddes_0851), as in step 2 of reaction sequence 3.
10) alpha-D-Glucose 6-phosphate <=> beta-D-Glucose 6-phosphate (R02739, EC 5.3.1.9). Catalysed by glucose-6-phosphate isomerase: Ddes_0851.

Reaction sequence 49 (genes listed for only part of it):
1) L-Glutamyl-tRNA(Glu) <=> (S)-4-Amino-5-oxopentanoate. L-Glutamyl-tRNA(Glu) + NADPH + H+ <=> (S)-4-Amino-5-oxopentanoate + tRNA(Glu) + NADP+ (R04109, EC 1.2.1.70). Catalysed by glutamyl-tRNA reductase: Ddes_0959.
2) (S)-4-Amino-5-oxopentanoate <=> 5-Aminolevulinate. 5-Aminolevulinate <=> (S)-4-Amino-5-oxopentanoate (R02272, EC 5.4.3.8). Catalysed by glutamate-1-semialdehyde 2,1-aminomutase: Ddes_2017.
3) 5-Aminolevulinate <=> Porphobilinogen. 2 5-Aminolevulinate <=> Porphobilinogen + 2 H2O (R00036, EC 4.2.1.24). Catalysed by porphobilinogen synthase: Ddes_0288.
4) Porphobilinogen <=> Hydroxymethylbilane. 4 Porphobilinogen + H2O <=> Hydroxymethylbilane + 4 Ammonia (R00084, EC 2.5.1.61). Catalysed by hydroxymethylbilane synthase: Ddes_1287.
5) Hydroxymethylbilane <=> Uroporphyrinogen III. Hydroxymethylbilane <=> Uroporphyrinogen III + H2O (R03165, EC 4.2.1.75). Catalysed by uroporphyrinogen III methyltransferase / synthase: Ddes_2207.
6) Uroporphyrinogen III <=> Precorrin 2. Reaction R03194 (Ddes_2207), as in step 1 of reaction sequence 36.
7) Precorrin 2 <=> Sirohydrochlorin. Reaction R03947 (Ddes_0961), as in step 2 of reaction sequence 36.
8) Sirohydrochlorin <=> Siroheme. Reaction R02864. No gene is listed for this step.

Reaction sequence 50 (genes listed for only part of it):
1) Uroporphyrinogen III <=> Precorrin 2. Reaction R03194 (Ddes_2207), as in step 1 of reaction sequence 36.
2) Precorrin 2 <=> Precorrin 3A. S-Adenosyl-L-methionine + Precorrin 2 <=> S-Adenosyl-L-homocysteine + Precorrin 3A + H+ (R03948, EC 2.1.1.130). Catalysed by precorrin-2/cobalt-factor-2 C20-methyltransferase: Ddes_0799.
3) Precorrin 3A <=> Precorrin 3B. Reaction R05217. No gene is listed for this step.
4) Precorrin 3B <=> Precorrin 4. S-Adenosyl-L-methionine + Precorrin 3B <=> S-Adenosyl-L-homocysteine + Precorrin 4 (R05180, EC 2.1.1.131). Catalysed by precorrin-3B C17-methyltransferase / cobalt-factor III methyltransferase: Ddes_2014.
5) Precorrin 4 <=> Precorrin 5. S-Adenosyl-L-methionine + Precorrin 4 <=> S-Adenosyl-L-homocysteine + Precorrin 5 (R05181, EC 2.1.1.133). Catalysed by precorrin-4/cobalt-precorrin-4 C11-methyltransferase: Ddes_1980.
6) Precorrin 5 <=> Precorrin 6X. Reaction R05219. No gene is listed for this step.
7) Precorrin 6X <=> Precorrin 6Y. Reaction R05150. No gene is listed for this step.
8) Precorrin 6Y <=> Precorrin 8X. 2 S-Adenosyl-L-methionine + Precorrin 6Y <=> 2 S-Adenosyl-L-homocysteine + Precorrin 8X + CO2 (R05149, EC 2.1.1.132). Catalysed by precorrin-6B C5,15-methyltransferase / cobalt-precorrin-6B C5,C15-methyltransferase: Ddes_1979.
9) Precorrin 8X <=> Hydrogenobyrinate (R05177, EC 5.4.99.61). Catalysed by precorrin-8X/cobalt-precorrin-8 methylmutase: Ddes_0027.
10) Hydrogenobyrinate <=> Hydrogenobyrinate a,c diamide. Hydrogenobyrinate + 2 L-Glutamine + 2 ATP + 2 H2O <=> Hydrogenobyrinate a,c diamide + 2 Orthophosphate + 2 L-Glutamate + 2 ADP (R05224, EC 6.3.5.9). Catalysed by cobyrinic acid a,c-diamide synthase: Ddes_0028, Ddes_2263.
11) Hydrogenobyrinate a,c diamide <=> Cob(II)yrinate a,c diamide. Reaction R05227. No gene is listed for this step.

Reaction sequence 51 (genes listed for only part of it):
1) GTP <=> Formamidopyrimidine nucleoside triphosphate. GTP + H2O <=> Formamidopyrimidine nucleoside triphosphate (R00428, EC 3.5.4.16). Catalysed by GTP cyclohydrolase IB: Ddes_1766.
2) Formamidopyrimidine nucleoside triphosphate <=> 2,5-Diaminopyrimidine nucleoside triphosphate. Formamidopyrimidine nucleoside triphosphate + H2O <=> 2,5-Diaminopyrimidine nucleoside triphosphate + Formate (R05046, EC 3.5.4.16). Catalysed by GTP cyclohydrolase IB: Ddes_1766.
3) 2,5-Diaminopyrimidine nucleoside triphosphate <=> 2,5-Diamino-6-(5'-triphosphoryl-3',4'-trihydroxy-2'-oxopentyl)-amino-4-oxopyrimidine (R05048, EC 3.5.4.16). Catalysed by GTP cyclohydrolase IB: Ddes_1766.
4) 2,5-Diamino-6-(5'-triphosphoryl-3',4'-trihydroxy-2'-oxopentyl)-amino-4-oxopyrimidine <=> 7,8-Dihydroneopterin 3'-triphosphate. 7,8-Dihydroneopterin 3'-triphosphate + H2O <=> 2,5-Diamino-6-(5'-triphosphoryl-3',4'-trihydroxy-2'-oxopentyl)-amino-4-oxopyrimidine (R04639, EC 3.5.4.16). Catalysed by GTP cyclohydrolase IB: Ddes_1766.
5) 7,8-Dihydroneopterin 3'-triphosphate <=> 6-Carboxy-5,6,7,8-tetrahydropterin. 7,8-Dihydroneopterin 3'-triphosphate + H2O <=> 6-Carboxy-5,6,7,8-tetrahydropterin + Acetaldehyde + Triphosphate (R09959, EC 4.1.2.50). Catalysed by 6-pyruvoyltetrahydropterin/6-carboxytetrahydropterin synthase: Ddes_1485.
6) 6-Carboxy-5,6,7,8-tetrahydropterin <=> 7-Carboxy-7-carbaguanine. Reaction R10002. No gene is listed for this step.
7) 7-Carboxy-7-carbaguanine <=> 7-Cyano-7-carbaguanine. 2 ATP + Ammonia + 7-Carboxy-7-carbaguanine <=> 2 AMP + 2 Diphosphate + 7-Cyano-7-carbaguanine (R09978, EC 6.3.4.20). Catalysed by 7-cyano-7-deazaguanine synthase: Ddes_1083.
8) 7-Cyano-7-carbaguanine <=> 7-Aminomethyl-7-carbaguanine. 7-Aminomethyl-7-carbaguanine + 2 NADP+ <=> 7-Cyano-7-carbaguanine + 2 NADPH + 2 H+ (R07605, EC 1.7.1.13). Catalysed by 7-cyano-7-deazaguanine reductase: Ddes_0653.

Reaction sequence 52:
1) L-Glutamine <=> Carbamoyl phosphate. 2 ATP + L-Glutamine + HCO3- + H2O <=> 2 ADP + Orthophosphate + L-Glutamate + Carbamoyl phosphate (R00575, EC 6.3.5.5). Catalysed by carbamoyl-phosphate synthase large subunit: Ddes_1096; carbamoyl-phosphate synthase small subunit: Ddes_1097.
2) Carbamoyl phosphate <=> N-Carbamoyl-L-aspartate. Carbamoyl phosphate + L-Aspartate <=> Orthophosphate + N-Carbamoyl-L-aspartate (R01397, EC 2.1.3.2). Catalysed by aspartate carbamoyltransferase catalytic subunit: Ddes_1871.
3) N-Carbamoyl-L-aspartate <=> (S)-Dihydroorotate. (S)-Dihydroorotate + H2O <=> N-Carbamoyl-L-aspartate (R01993, EC 3.5.2.3). Catalysed by dihydroorotase: Ddes_1870.
4) (S)-Dihydroorotate <=> Orotate. (S)-Dihydroorotate + NAD+ <=> Orotate + H+ + NADH (R01869, EC 1.3.1.14). Catalysed by dihydroorotate dehydrogenase electron transfer subunit: Ddes_2199; dihydroorotate dehydrogenase (NAD+) catalytic subunit: Ddes_2200.
5) Orotate + 5-Phospho-alpha-D-ribose 1-diphosphate <=> Orotidine 5'-phosphate. Orotidine 5'-phosphate + Diphosphate <=> Orotate + 5-Phospho-alpha-D-ribose 1-diphosphate (R01870, EC 2.4.2.10). Catalysed by orotate phosphoribosyltransferase: Ddes_0096.
6) Orotidine 5'-phosphate <=> UMP. Orotidine 5'-phosphate <=> UMP + CO2 (R00965, EC 4.1.1.23). Catalysed by orotidine-5'-phosphate decarboxylase: Ddes_1407.

Reaction sequence 53 (genes listed for only part of it):
1) CO2 <=> CO. CO + H2O + 2 Oxidized ferredoxin <=> CO2 + 2 Reduced ferredoxin + 2 H+ (R07157, EC 1.2.7.4). Catalysed by anaerobic carbon-monoxide dehydrogenase iron sulfur subunit: Ddes_1887; anaerobic carbon-monoxide dehydrogenase catalytic subunit: Ddes_0382.
2) From the substrate of step 1: CO2 <=> Formate. Formate + NADP+ <=> CO2 + NADPH + H+ (R00134, EC 1.17.1.10). Catalysed by formate dehydrogenase (NADP+) beta subunit: Ddes_1543.
3) Formate + Tetrahydrofolate <=> 10-Formyltetrahydrofolate. Reaction R00943 (Ddes_1296), as in step 4 of reaction sequence 15.
4) 10-Formyltetrahydrofolate <=> 5,10-Methenyltetrahydrofolate. Reaction R01655 (Ddes_2215), as in step 3 of reaction sequence 15.
5) 5,10-Methenyltetrahydrofolate <=> 5,10-Methylenetetrahydrofolate. Reaction R01220 (Ddes_2215), as in step 2 of reaction sequence 15.
6) 5,10-Methylenetetrahydrofolate <=> 5-Methyltetrahydrofolate. 5-Methyltetrahydrofolate + NAD+ <=> 5,10-Methylenetetrahydrofolate + NADH + H+ (R07168, EC 1.5.1.54). Catalysed by methylenetetrahydrofolate reductase (NADH): Ddes_2008.
7) CO + 5-Methyltetrahydrofolate => Tetrahydrofolate + Acetyl-CoA. Reaction R02289 then R08433 or R10243. No gene is listed for this step.

Reaction sequence 54:
1) L-Aspartate <=> 4-Phospho-L-aspartate. Reaction R00480 (Ddes_1141), as in step 1 of reaction sequence 5.

The pathway described above: Metabolic pathways - Desulfovibrio desulfuricans ATCC 27774
KEGG pathway dds01100
